1263013.0 (lanl/friendlyNets): mevalonate pathway III (archaea)
Organism: Firmicutes bacterium CAG:240
3 reactions.
The model file names no subsystems; reactions are grouped by the subsystem or pathway that their identifiers have in BiGG, VMH, KEGG or MetaCyc, so a group may be only a fragment of its pathway.

reaction | equation | compartment | EC | gene rule | PMID
rxn43975_c0 | ATP + Mevalonic acid => (3R)-5-hydroxy-3-methyl-3-(phosphonatooxy)pentanoate + ADP + H+ | cytosol | 2.7.1.185 | - | -
rxn42732_c0: (R)-mevalonate 3-phosphate 5-hosphotransferase | ATP + (3R)-5-hydroxy-3-methyl-3-(phosphonatooxy)pentanoate => (3R)-3-methyl-3,5-bis(phosphonatooxy)pentanoate + ADP + H+ | cytosol | 2.7.1.186 | - | -
rxn41263_c0 | H+ + (3R)-3-methyl-3,5-bis(phosphonatooxy)pentanoate => Isopentenyl phosphate + Phosphate + CO2 | cytosol | 4.1.1.110 | - | -